One subsystem of Bacteroides_thetaiotaomicron_VPI-5482_SEED_model (Waschina/gapseqEval), a genome-scale metabolic model of Bacteroides thetaiotaomicron: 13 reactions and 9 genes.
The model file names no subsystems; reactions are grouped by the subsystem or pathway that their identifiers have in BiGG, VMH, KEGG or MetaCyc, so a group may be only a fragment of its pathway.

- 2-Oxoglutarate + L-Tyrosine <-> L-Glutamate + p-hydroxyphenylpyruvate in the cytosol_0. L-Tyrosine:2-oxoglutarate aminotransferase (EC 2.6.1.1, 2.6.1.5, 2.6.1.57), encoded by (fig|226186.12.peg.2476 or fig|226186.12.peg.3444 or fig|226186.12.peg.4001) or fig|226186.12.peg.4001 or (unknown gene and fig|226186.12.peg.200).
- ATP + CoA + Succinylbenzoate <-> PPi + AMP + H+ + Succinylbenzoyl-CoA in the cytosol_0. O-Succinylbenzoate:CoA ligase (AMP-forming) (EC 6.2.1.26), encoded by fig|226186.12.peg.4783.
- H+ + Succinylbenzoyl-CoA -> H2O + 1,4-Dihydroxy-2-naphthoyl-CoA in the cytosol_0. 4 2 carboxyphenyl 4 oxobutanoyl CoA dehydratase cyclizing (EC 4.1.3.36), encoded by fig|226186.12.peg.4781.
- Chorismate <-> Isochorismate in the cytosol_0. Chorismate hydroxymutase (EC 5.4.4.2, 5.4.99.6), encoded by fig|226186.12.peg.4779 or fig|226186.12.peg.4779 or fig|226186.12.peg.4779.
- 2-Oxoglutarate + H+ + Isochorismate -> CO2 + 2-Succinyl-5-enolpyruvyl-6-hydroxy-3-cyclohexene-1-carboxylate in the cytosol_0. 2 succinyl 5 enolpyruvyl 6 hydroxy 3 cyclohexene 1 carboxylate synthase (EC 2.2.1.9), encoded by fig|226186.12.peg.4780.
- H2O + Succinylbenzoate <-> SHCHC in the cytosol_0. 1R 6R 6 hydroxy 2 succinylcyclohexa 2 4 diene 1 carboxylate hydrolyase 2 succinylbenzoate forming (EC 4.2.1.113), encoded by fig|226186.12.peg.4782.
- 2-Octaprenyl-6-methoxy-1,4-benzoquinone + S-Adenosyl-L-methionine -> 2-Octaprenyl-3-methyl-6-methoxy-1,4-benzoquinone + S-Adenosyl-homocysteine + H+ in the cytosol_0. rxn03397_c0 (EC 2.1.1.201), encoded by unknown gene.
- H+ + O2 + NADPH + 2-Octaprenyl-3-methyl-6-methoxy-1,4-benzoquinone -> H2O + 2-Octaprenyl-3-methyl-5-hydroxy-6-methoxy-1,4-benzoquinone + NADP in the cytosol_0. 2 Octaprenyl 3 methyl 6 methoxy 1 4 benzoquinone NADPH2 oxygen oxidoreductase (EC 1.14.13.-), encoded by unknown gene.
- S-Adenosyl-L-methionine + 2-Octaprenyl-3-methyl-5-hydroxy-6-methoxy-1,4-benzoquinone -> S-Adenosyl-homocysteine + Ubiquinone-8 + H+ in the cytosol_0. 3-demethylubiquinone-9 3-o-methyltransferase (EC 2.1.1.64), encoded by unknown gene.
- S-Adenosyl-L-methionine + 2-Octaprenyl-6-hydroxyphenol -> H+ + 2-Octaprenyl-6-methoxyphenol + S-Adenosyl-homocysteine in the cytosol_0. S adenosyl L methionine 3 all trans octaprenylbenzene 1 2 diol 2 O methyltransferase (EC 2.1.1.222), encoded by unknown gene.
- Chorismate -> 4-Hydroxybenzoate + Pyruvate in the cytosol_0. chorismate pyruvate-lyase (4-hydroxybenzoate-forming) (EC 4.1.3.40), encoded by unknown gene.
- Farnesylfarnesylgeraniol + 4-Hydroxybenzoate -> 3-Octaprenyl-4-hydroxybenzoate + H+ + PPi in the cytosol_0. all trans octaprenyl diphosphate 4 hydroxybenzoate 3 octaprenyltransferase (EC 2.5.1.-, 2.5.1.39), encoded by unknown gene.
- H+ + 3-Octaprenyl-4-hydroxybenzoate -> 2-Octaprenylphenol + CO2 in the cytosol_0. 3 octaprenyl 4 hydroxybenzoate carboxy lyase (EC 4.1.1.-), encoded by unknown gene.

Subsystem: Ubiquinone and other terpenoid-quinone biosynthesis